A KEGG organism pathway
Organism: Bacillus anthracis Ames Ancestor (Prokaryotes > Bacteria > Bacilli > Bacillus)
Genes are placed on KEGG's reference pathway by orthology. The organism may not use every step.

Reactions
* Formamide => Ammonia. Formamide + H2O <=> Formate + Ammonia (R00524, EC 3.5.1.49). Catalysed by formamidase: GBAA_4149.
* L-Aspartate => L-Asparagine. ATP + L-Aspartate + Ammonia <=> AMP + Diphosphate + L-Asparagine (R00483, EC 6.3.1.1). Catalysed by aspartate--ammonia ligase: asnA (GBAA_1808).
* L-Asparagine => L-Aspartate. L-Asparagine + H2O <=> L-Aspartate + Ammonia (R00485, EC 3.5.1.1). Catalysed by L-asparaginase: ansA2 (GBAA_3137), ansA1 (GBAA_1516).
* 3-Cyano-L-alanine => gamma-Glutamyl-beta-cyanoalanine. 3-Cyano-L-alanine + L-Glutamate <=> gamma-Glutamyl-beta-cyanoalanine + H2O (R03970, EC 2.3.2.2). Catalysed by gamma-glutamyltranspeptidase / glutathione hydrolase: capD (GBAA_pXO2_0063).
* 3-Aminopropiononitrile => gamma-Glutamyl-beta-aminopropiononitrile. 3-Aminopropiononitrile + L-Glutamate <=> gamma-Glutamyl-beta-aminopropiononitrile + H2O (R03971, EC 2.3.2.2). Catalysed by gamma-glutamyltranspeptidase / glutathione hydrolase: capD.
* Glycine <=> L-Serine. 5,10-Methylenetetrahydrofolate + Glycine + H2O <=> Tetrahydrofolate + L-Serine (R00945, EC 2.1.2.1). Catalysed by glycine hydroxymethyltransferase: glyA (GBAA_5558).

The pathway described above: Cyanoamino acid metabolism - Bacillus anthracis Ames Ancestor
KEGG pathway bar00460
Class: Metabolism > Metabolism of other amino acids
